One subsystem of Phenylobacterium-zucineum (paromita98/RECONSTRUCTION-OF-GENOME-SCALE-METABOLIC-MODEL), a genome-scale metabolic model of Phenylobacterium zucineum: 22 reactions and 3 genes.

- CoA + 3-Oxoadipyl-CoA → Acetyl-CoA + Succinyl-CoA in the cytosol. Succinyl-CoA:acetyl-CoA C-acyltransferase (EC 2.3.1.9, 2.3.1.16), encoded by NC_011144_1_3651537_3652730 or NC_011144_1_438649_439815.
- Acetyl-CoA + Propionyl-CoA ⇌ CoA + 2-Methylacetoacetyl-CoA in the cytosol. acetyl-CoA:propanoyl-CoA 2-C-acetyltransferase (EC 2.3.1.9, 2.3.1.16), encoded by NC_011144_1_3651537_3652730 or NC_011144_1_438649_439815.
- Acetyl-CoA + Butyryl-CoA ⇌ CoA + 3-Oxohexanoyl-CoA in the cytosol. butanoyl-CoA:acetyl-CoA C-butanoyltransferase (EC 2.3.1.9, 2.3.1.16), encoded by NC_011144_1_3651537_3652730 or NC_011144_1_438649_439815.
- Acetyl-CoA + Octanoyl-CoA ⇌ CoA + 3-Oxodecanoyl-CoA in the cytosol. Octanoyl-CoA:acetyl-CoA C-acyltransferase (EC 2.3.1.9, 2.3.1.16), encoded by NC_011144_1_3651537_3652730 or NC_011144_1_438649_439815.
- Acetyl-CoA + Myristoyl-CoA ⇌ CoA + 3-Oxopalmitoyl-CoA in the cytosol. myristoyl-CoA:acetylCoA C-myristoyltransferase (EC 2.3.1.9, 2.3.1.16), encoded by NC_011144_1_3651537_3652730 or NC_011144_1_438649_439815.
- Acetyl-CoA + Decanoyl-CoA ⇌ CoA + 3-Oxododecanoyl-CoA in the cytosol. Decanoyl-CoA:acetyl-CoA C-acyltransferase (EC 2.3.1.9, 2.3.1.16), encoded by NC_011144_1_3651537_3652730 or NC_011144_1_438649_439815.
- Acetyl-CoA + Hexanoyl-CoA ⇌ CoA + 3-Oxooctanoyl-CoA in the cytosol. Hexanoyl-CoA:acetyl-CoA C-acyltransferase (EC 2.3.1.9, 2.3.1.16), encoded by NC_011144_1_3651537_3652730 or NC_011144_1_438649_439815.
- CoA + Benzoyl acetyl-CoA ⇌ H+ + Acetyl-CoA + Benzoyl-CoA in the cytosol. rxn03796 (EC 2.3.1.9, 2.3.1.16), encoded by NC_011144_1_3651537_3652730 or NC_011144_1_438649_439815.
- Acetyl-CoA + Acyl-CoA ⇌ CoA + 3-Oxoacyl-CoA in the cytosol. Acyl-CoA:acetyl-CoA C-acyltransferase (EC 2.3.1.9, 2.3.1.16), encoded by NC_011144_1_3651537_3652730 or NC_011144_1_438649_439815.
- Acetyl-CoA + Lauroyl-CoA ⇌ CoA + 3-Oxotetradecanoyl-CoA in the cytosol. Lauroyl-CoA:acetyl-CoA C-acyltransferase (EC 2.3.1.9, 2.3.1.16), encoded by NC_011144_1_3651537_3652730 or NC_011144_1_438649_439815.
- Acetyl-CoA + OPC6-CoA ⇌ CoA + 3-Oxo-OPC8-CoA in the cytosol. rxn07681 (EC 2.3.1.9, 2.3.1.16), encoded by NC_011144_1_3651537_3652730 or NC_011144_1_438649_439815.
- Acetyl-CoA + OPC4-CoA ⇌ CoA + 3-Oxo-OPC6-CoA in the cytosol. rxn07685 (EC 2.3.1.9, 2.3.1.16), encoded by NC_011144_1_3651537_3652730 or NC_011144_1_438649_439815.
- Acetyl-CoA + (+)-7-Isojasmonic acid CoA ⇌ CoA + 3-Oxo-OPC4-CoA in the cytosol. rxn07689 (EC 2.3.1.9, 2.3.1.16), encoded by NC_011144_1_3651537_3652730 or NC_011144_1_438649_439815.
- Acetyl-CoA + (4Z,7Z,10Z,13Z,16Z,19Z)-Docosahexaenoyl-CoA ⇌ CoA + (6Z,9Z,12Z,15Z,18Z,21Z)-3-Oxotetracosahexa-6,9,12,15,18,21-enoyl-CoA in the cytosol. rxn07727 (EC 2.3.1.9, 2.3.1.16), encoded by NC_011144_1_3651537_3652730 or NC_011144_1_438649_439815.
- Acetyl-CoA + (4Z,7Z,10Z,13Z,16Z)-Docosapentaenoyl-CoA ⇌ CoA + (6Z,9Z,12Z,15Z,18Z)-3-Oxotetracosapenta-6,9,12,15,18-enoyl-CoA in the cytosol. rxn07743 (EC 2.3.1.9, 2.3.1.16), encoded by NC_011144_1_3651537_3652730 or NC_011144_1_438649_439815.
- CoA + 7-Methyl-3-oxo-6-octenoyl-CoA ⇌ Acetyl-CoA + 5-Methylhex-4-enoyl-CoA in the cytosol. 7-methyl-3-oxo-6-octenoyl-CoA:acetyl-CoA C-acyltransferase (EC 2.3.1.9, 2.3.1.16), encoded by NC_011144_1_3651537_3652730 or NC_011144_1_438649_439815.
- CoA + 5-Methyl-3-oxo-4-hexenoyl-CoA ⇌ H+ + Acetyl-CoA + Dimethylacryloyl-CoA in the cytosol. 3-methylcrotonyl-CoA:acetyl-CoA C-acyltransferase (EC 2.3.1.9, 2.3.1.16), encoded by NC_011144_1_3651537_3652730 or NC_011144_1_438649_439815.
- CoA + 3-Oxostearoyl-CoA → H+ + Acetyl-CoA + Palmitoyl-CoA in the cytosol. 3-ketoacyl-CoA thiolase (EC 2.3.1.9, 2.3.1.16), encoded by NC_011144_1_3651537_3652730 or NC_011144_1_438649_439815.
- Propionyl-CoA + Choloyl-CoA ⇌ CoA + 3alpha,7alpha,12alpha-Trihydroxy-5beta-24-oxocholestanoyl-CoA in the cytosol. 3alpha,7alpha,12alpha-trihydroxy-5beta-cholanoyl-CoA:propanoyl-CoA C-acyltransferase (EC 2.3.1.176, 2.3.1.154), encoded by NC_011144_1_2899661_2898537.
- CoA + 3alpha,7alpha-Dihydroxy-5beta-24-oxocholestanoyl-CoA → Propionyl-CoA + Chenodeoxyglycocholoyl-CoA in the cytosol. acetyl-CoA C-acyltransferase, putative / 3-ketoacyl-CoA thiolase, putative (EC 2.3.1.9, 2.3.1.16), encoded by NC_011144_1_3651537_3652730 or NC_011144_1_438649_439815.
- Propionyl-CoA + 4,8,12-Trimethyltridecanoyl-CoA ⇌ CoA + 3-Oxopristanoyl-CoA in the cytosol. 4,8,12-Trimethyltridecanoyl-CoA:propanoyl-CoA C2-4,8,12-trimethyltridecanoyltransferase (EC 2.3.1.176, 2.3.1.154), encoded by NC_011144_1_2899661_2898537.
- Propionyl-CoA + Chenodeoxycholoyl-CoA ⇌ CoA + 3alpha,7alpha-Dihydroxy-5beta-24-oxocholestanoyl-CoA in the cytosol. Propanoyl-CoA:acetyl-CoA C-acyltransferase (EC 2.3.1.176, 2.3.1.154), encoded by NC_011144_1_2899661_2898537.

Genes: NC_011144_1_3651537_3652730, NC_011144_1_438649_439815, NC_011144_1_2899661_2898537

Subsystem: sitosterol degradation to androstenedione